Glutamicibacter_sp_S15_bc15_testmultiplegenomes (TheMEMOLab/SalmonMicrobialGenomeAtlas_SMGA): Exchange/demand reaction
Organism: an organism or community that the file does not name
137 reactions.
The model file names no subsystems; reactions are grouped by the subsystem or pathway that their identifiers have in BiGG, VMH, KEGG or MetaCyc, so a group may be only a fragment of its pathway.

1. DM_atp_c_
   ATP + H2O -> H+ + ADP + Phosphate  (cytosol)

Boundary reactions, cytosol, both ways: 4,5-dihydroxy-2,3-pentanedione; Biomass: total.

Boundary reactions, extracellular space, both ways: 1,2-Diacyl-sn-glycerol (dioctadecanoyl, n-C18:0); L-Cysteate; Acetate; Acetoacetate; N-Acetyl-D-glucosamine; Adenosylcobalamin; D-Alanine; L-Alanine; D-Alanyl-D-alanine; alaasp; alagln; alaglu; L-alanylglycine; L alaninylhistidine; L alaninylleucine; L alaninylthreonine; S-Adenosyl-L-methionine; L-Arabinose; Arbutin; L-Arginine; ARSENOBETAINE C5H11AsO2; L-Asparagine; L-Aspartate; Biotin; Butyrate (n-C4:0); Butanesulfonate; Calcium; Cob(I)alamin; Cob II alamin C62H88CoN13O14P; Cadmium; Cys Gly; Choline; N,N'-diacetylchitobiose; Citrate; Chloride; CO2; Co2+; Copper; L-Cysteine; Dodecanoate (n-C12:0); Ethanesulfonate; Iron (Fe3+); Ferrichrome; Folate; D-Fructose; Fumarate; D-Galactonate; Galactitol; D-Glucosamine; D-Glucose; D-Gluconate; L-Glutamine; L-Glutamate; Glycine; glyasn; glyasp; Glycine betaine; Glycerol; Glycerol 3-phosphate; glycys; L glycinylglutamine; L glycinylglutamate; Glycylleucine; L Glycinylmethionine; Glycylphenylalanine; Glycylproline; glytyr; H+; Hydrogen; H2O; Hexanesulfonate; Mercury charged 2; L-Histidine; L-Isoleucine; Myo-Inositol; Isethionic acid; Potassium; L-Lactate; Lactose; L-Leucine; L-Lysine; D-Malate; L-Malate; Maltose; D-Mannose; Methanol; D-Methionine; L-Methionine; metala; L-methionine-R-sulfoxide; L-Methionine Sulfoxide; Magnesium; Manganese; D-Mannitol; MOPS; Methanesulfonate; Sodium; Nicotinate; Ammonium; Nickel; Nitrite; Nitrate; O2; Pb; L-Phenylalanine; Protoheme; Phosphate; pnto_R; Diphosphate; ppn; L-Proline; Putrescine; Pyridoxal; D-Ribose; Riboflavin; Salicin; D-Sorbitol; D-Serine; L-Serine; Sulfate; Spermidine; Succinate; Sucrose; Sulfoacetate; Taurine; Thiamin; L-Threonine; Trehalose; L-Tryptophan; Tetradecanoate (n-C14:0); L-Tyrosine; Uracil; L-Valine; Zinc.